AGORA 1.03 Neisseria subflava NJ9703: CoA synthesis
Organism: Neisseria subflava NJ9703
11 reactions and 10 genes.

- apoprotein + CoA -> acyl carrier protein + H+ + adenosine 3,5-bismonophosphate(4-) in the cytosol. acyl-carrier protein synthase (EC 2.7.8.7), encoded by g.2187.peg.743.
- 2-Dehydropantoate <-> 3-methyl-2-oxobutanoate + formaldehyde in the cytosol. 2 dehydropantoate formaldehyde lyase 3 methyl 2 oxobutanoate forming, encoded by g.2187.peg.1591.
- 3-methyl-2-oxobutanoate + H2O + 5,10-Methylenetetrahydrofolate -> 2-Dehydropantoate + 5,6,7,8-Tetrahydrofolate in the cytosol. 3-methyl-2-oxobutanoate hydroxymethyltransferase (EC 2.1.2.11), encoded by 546268.4.peg.2213.
- 2-Dehydropantoate + H+ + NADPH <-> NADP+ + (R)-Pantoate in the cytosol. 2 dehydropantoate 2 reductase, encoded by g.2187.peg.1874.
- beta-alanine + ATP + (R)-Pantoate -> AMP + H+ + (R)-Pantothenate + Diphosphate in the cytosol. pantothenate synthase (EC 6.3.2.1), encoded by 546268.4.peg.2214.
- ATP + (R)-Pantothenate -> D-4-Phosphopantothenate + ADP + H+ in the cytosol. Pantothenate Kinase (EC 2.7.1.33), encoded by 546268.4.peg.2127.
- D-4-Phosphopantothenate + ATP + L-cysteine -> N-((R)-4-Phosphopantothenoyl)-L-cysteine + AMP + H+ + Diphosphate in the cytosol. Phosphopantothenate-Cysteine Ligase (EC 6.3.2, 6.3.2.5), encoded by 546268.4.peg.916.
- N-((R)-4-Phosphopantothenoyl)-L-cysteine + H+ -> CO2 + Pantetheine 4-phosphate in the cytosol. Phosphopantothenoylcysteine Decarboxylase (EC 4.1.1.36), encoded by 546268.4.peg.916.
- ATP + H+ + Pantetheine 4-phosphate -> Dephospho-CoA + Diphosphate in the cytosol. Phosphopantetheine Adenylyltransferase (Ec 2.7.7.3), encoded by 546268.4.peg.170.
- ATP + Dephospho-CoA -> ADP + CoA + H+ in the cytosol. Dephospho Coenzyme A Kinase (EC 2.7.1.24), encoded by 546268.4.peg.92.
- D-4-Phosphopantothenate + CTP + L-cysteine -> N-((R)-4-Phosphopantothenoyl)-L-cysteine + CMP + H+ + Diphosphate in the cytosol. (R)-4-Phosphopantothenate:L-Cysteine Ligase Ec:6.3.2.5, encoded by g.2187.peg.2221.

Genes: g.2187.peg.1591, g.2187.peg.743, 546268.4.peg.92, g.2187.peg.1874, 546268.4.peg.2213, 546268.4.peg.2214, 546268.4.peg.2127, 546268.4.peg.916, 546268.4.peg.170, g.2187.peg.2221